Generic genome-scale metabolic model of Homo sapiens (WalhoutLab/eFPA): Purine metabolism
Organism: Homo sapiens
109 reactions and 144 genes.

1. HMR_3998, EC 3.6.1.5, 3.6.1.6
   ADP + H2O => AMP + H+ + Pi  (cytosol)
   Genes: ENTPD2 or ENTPD1 or ENTPD3 or CANT1 or ENTPD5 or ENTPD8 or ENTPD4 or ENTPD6
   Evidence: PMID 11278936

2. HMR_4000, EC 4.6.1.1, 4.6.1.2
   ATP => cAMP + PPi  (cytosol)
   Genes: (GUCY1B1 and GUCY1A1) or GUCY2C or ADCY2 or GUCY2F or ADCY7 or ADCY4 or GUCY2D or ADCY3 or ADCY10 or GUCY1A2 or ADCY8 or NPR2 or ADCY9 or ADCY1 or NPR1 or ADCY5 or ADCY6
   Evidence: PMID 10966920, 15659711

3. HMR_4014, EC 3.1.4.17
   cAMP + H2O => AMP + H+  (cytosol)
   Genes: PDE4A or PDE8A or PDE6C or PDE4C or ENSG00000112541 or PDE8B or PDE4D or PDE1A or PDE1B or PDE11A or PDE6A or PDE6B or IL18BP or PDE5A or PDE6H or PDE3B or PDE1C or PDE6D or PDE9A or PDE7B or PDE3A or PDE4B or PDE6G or PDE2A or PDE7A
   Evidence: PMID 10441464, 11368177, 14604994, 17324123, 3007144

4. HMR_4002, EC 2.7.4.3
   2 ADP <=> AMP + ATP  (cytosol)
   Genes: AK2 or AK6 or AK1 or AK7 or AK3 or AK5 or AK9 or AK4 or AK8 or TAF9
   Evidence: PMID 16798851, 1969292, 211388, 6182143, 6244157

5. HMR_4004, EC 2.7.4.3
   2 ADP <=> AMP + ATP  (mitochondria)
   Genes: AK2 or AK6 or AK1 or AK7 or AK3 or AK5 or AK9 or AK4 or AK8 or TAF9
   Evidence: PMID 16798851, 1969292, 211388, 6182143, 6244157

6. HMR_4010, EC 3.1.3.5
   AMP + H2O => adenosine + Pi  (cytosol)
   Genes: ACP3 or NT5C2 or NT5C1A or NT5C3A or NT5C or NT5E or NT5C3B or RBAK or NT5C1B or NT5M or NT5C1B-RDH14
   Evidence: PMID 1550832

7. HMR_4012, EC 2.7.1.20, 2.7.1.74
   adenosine + ATP => ADP + AMP + H+  (cytosol)
   Genes: ADK or DCK
   Evidence: PMID 132087, 3030413, 6315069

8. HMR_4481, EC 3.5.4.4
   adenosine + H2O => inosine + NH3  (cytosol)
   Genes: ADA2 or ADA
   Evidence: PMID 15016824

9. HMR_4574, EC 2.4.2.1
   inosine + Pi <=> hypoxanthine + ribose-1-phosphate  (cytosol)
   Genes: PNP
   Evidence: PMID 2301, 37803

10. HMR_4418, EC 2.4.2.8
   IMP + PPi <=> hypoxanthine + PRPP  (cytosol)
   Genes: HPRT1
   Evidence: PMID 16861950

11. HMR_4519, EC 1.17.1.4
   H2O + hypoxanthine + NAD+ => H+ + NADH + xanthine  (cytosol)
   Genes: XDH
   Evidence: PMID 2713424, 8248161

12. HMR_4646, EC 1.17.1.4
   H2O + NAD+ + xanthine => H+ + NADH + urate  (cytosol)
   Genes: XDH
   Evidence: PMID 11246119, 12632927

13. HMR_6602, EC 1.11.1.7
   H2O2 + urate <=> alloxan + 2 H+ + urea  (cytosol)
   Genes: PRDX6 or EPX or PXDN or PXDNL or LPO
   Evidence: PMID 10600166

14. HMR_6605
   H2O + urate radical <=> hydroxide + urate  (cytosol)
   Evidence: PMID 8325534

15. HMR_6606
   ascorbate + urate radical <=> monodehydroascorbate + urate  (cytosol)
   Evidence: PMID 8325534

16. HMR 6607 (HMR_6607)
   H2O + urate radical <=> hydroxyl radical + urate  (cytosol)

17. Urate:Oxygen Oxidoreductase (HMR_6611), EC 1.7.3.3
   H2O + O2 + urate <=> 5-hydroxyisourate + H2O2  (cytosol)

18. HMR_6610
   5-hydroxyisourate + H2O => allantoin + CO2  (cytosol)
   Evidence: PMID 8248161, 11342423

19. HMR_6609, EC 3.5.2.5
   allantoin + H2O <=> allantoate + H+  (cytosol)
   Evidence: PMID 11342423, 8248161

20. HMR_6601, EC 3.5.3.4
   allantoate + H2O => urea + ureidoglycolate  (cytosol)
   Genes: ALLC

21. RE2591C, EC 2.5.1.18
   urate => H+ + urate radical  (cytosol)
   Evidence: PMID 8325534

22. HMR_4649, EC 1.17.3.2
   H2O + O2 + xanthine => H2O2 + urate  (cytosol)
   Genes: XDH
   Evidence: PMID 16087479, 1643670, 16756494, 18600557, 8343533

23. HMR_4663, EC 2.4.2.1
   Pi + xanthosine <=> ribose-1-phosphate + xanthine  (cytosol)
   Genes: PNP
   Evidence: PMID 2301, 37803

24. HMR_4651, EC 2.4.2.15, 2.4.2.1
   guanosine + Pi <=> guanine + ribose-1-phosphate  (cytosol)
   Genes: PNP
   Evidence: PMID 2301, 37803

25. HMR_4452, EC 2.4.2.8
   GMP + PPi <=> guanine + PRPP  (cytosol)
   Genes: HPRT1
   Evidence: PMID 15178494, 17081813, 7402756

26. HMR_4518, EC 3.5.4.3
   guanine + H2O => NH3 + xanthine  (cytosol)
   Genes: GDA
   Evidence: PMID 10348987, 14342518, 16742482, 4821397, 4822729, 950009

27. HMR_4664, EC 2.4.2.22
   PRPP + xanthine => PPi + xanthosine-5-phosphate  (cytosol)
   Genes: HPRT1

28. HMR_4046, EC 6.3.5.2
   ATP + glutamine + H2O + xanthosine-5-phosphate => AMP + glutamate + GMP + 2 H+ + PPi  (cytosol)
   Genes: GMPS
   Evidence: PMID 3436958, 6260205, 8089153

29. HMR_4020, EC 2.7.4.8
   ADP + GDP <=> ATP + GMP  (cytosol)
   Genes: GUK1
   Evidence: PMID 8663313

30. HMR_4419, EC 1.7.1.7
   GMP + H+ + NADPH => IMP + NADP+ + NH3  (cytosol)
   Genes: GMPR2 or GMPR
   Evidence: PMID 12009299, 12669231

31. HMR_4038, EC 3.5.4.10
   FAICAR <=> H2O + IMP  (cytosol)
   Genes: ATIC
   Evidence: PMID 8567683, 9332377

32. HMR_4040, EC 1.1.1.205
   H2O + IMP + NAD+ => H+ + NADH + xanthosine-5-phosphate  (cytosol)
   Genes: IMPDH1 or IMPDH2
   Evidence: PMID 4371273

33. HMR_4453, EC 6.3.4.1
   ATP + NH3 + xanthosine-5-phosphate => AMP + GMP + H+ + PPi  (cytosol)
   Genes: GMPS
   Evidence: PMID 6260205, 6698284, 7559506, 7706277, 8089153

34. HMR_4449, EC 3.1.3.5
   GMP + H2O => guanosine + Pi  (cytosol)
   Genes: ACP3 or NT5C2 or NT5C1A or NT5C3A or NT5C or NT5E or NT5C3B or RBAK or NT5C1B or NT5M or NT5C1B-RDH14
   Evidence: PMID 10899995

35. HMR_4705, EC 3.1.3.5
   H2O + xanthosine-5-phosphate => Pi + xanthosine  (cytosol)
   Genes: ACP3 or NT5C2 or NT5C1A or NT5C3A or NT5C or NT5E or NT5C3B or RBAK or NT5C1B or NT5M or NT5C1B-RDH14
   Evidence: PMID 11690631, 17405878, 6284244, 7999131

36. HMR_4042, EC 6.3.4.4
   aspartate + GTP + IMP => adenylosuccinate + GDP + 2 H+ + Pi  (cytosol)
   Genes: ADSS2 or ADSS1
   Evidence: PMID 1592113

37. HMR_4412, EC 4.3.2.2
   AMP + fumarate <=> adenylosuccinate  (cytosol)
   Genes: TNRC6B or ADSL
   Evidence: PMID 1872474

38. HMR_4417, EC 3.1.3.5
   H2O + IMP => inosine + Pi  (cytosol)
   Genes: ACP3 or NT5C2 or NT5C1A or NT5C3A or NT5C or NT5E or NT5C3B or RBAK or NT5C1B or NT5M or NT5C1B-RDH14
   Evidence: PMID 11690631, 7999131

39. Insosine Kinase (INSK), EC 2.7.1.73
   ATP + inosine => ADP + H+ + IMP  (cytosol)

40. HMR_4603, EC 2.4.2.1, 2.4.2.4
   2-deoxy-D-ribose-1-phosphate + guanine <=> deoxyguanosine + Pi  (cytosol)
   Genes: TYMP or PNP
   Evidence: PMID 2301, 37803

41. HMR_4600, EC 2.7.1.113
   ATP + deoxyguanosine => ADP + dGMP + H+  (cytosol)
   Genes: DGUOK
   Evidence: PMID 15748706

42. HMR_4602, EC 3.1.3.5
   dGMP + H2O => deoxyguanosine + Pi  (cytosol)
   Genes: ACP3 or NT5C2 or NT5C1A or NT5C3A or NT5C or NT5E or NT5C3B or RBAK or NT5C1B or NT5M or NT5C1B-RDH14
   Evidence: PMID 11690631, 17405878, 6284244, 7999131

43. HMR_5353, EC 2.7.4.8
   ADP + dGDP <=> ATP + dGMP  (cytosol)
   Genes: GUK1
   Evidence: PMID 164875, 211390, 3024975, 4307347, 5552394

44. HMR_4085, EC 2.4.2.7
   AMP + PPi <=> adenine + PRPP  (cytosol)
   Genes: APRT
   Evidence: PMID 6778226, 692402

45. HMR_4695, EC 2.4.2.1, 2.4.2.4
   2-deoxy-D-ribose-1-phosphate + adenine <=> deoxyadenosine + Pi  (cytosol)
   Genes: TYMP or PNP
   Evidence: PMID 2301, 37803

46. HMR_4694, EC 3.5.4.4
   deoxyadenosine + H2O => deoxyinosine + NH3  (cytosol)
   Genes: ADA2 or ADA
   Evidence: PMID 12381379, 4625871, 9388

47. HMR_4709, EC 2.4.2.1, 2.4.2.4
   2-deoxy-D-ribose-1-phosphate + hypoxanthine <=> deoxyinosine + Pi  (cytosol)
   Genes: TYMP or PNP
   Evidence: PMID 2301, 37803

48. HMR_9797
   adenine + H2O => hypoxanthine + NH3  (cytosol)

49. HMR_4520, EC 1.17.3.2
   H2O + hypoxanthine + O2 => H2O2 + xanthine  (cytosol)
   Genes: XDH
   Evidence: PMID 11993848, 1643670, 3010873, 8343533

50. HMR_4406, EC 2.4.2.14
   glutamine + H2O + PRPP => 5-phosphoribosylamine + glutamate + PPi  (cytosol)
   Genes: PPAT
   Evidence: PMID 447621, 8380692

51. HMR_4799, EC 6.3.4.13
   5-phosphoribosylamine + ATP + glycine => ADP + GAR + H+ + Pi  (cytosol)
   Genes: GART
   Evidence: PMID 8299947

52. Adenosine Kinase (ADNK3)
   adenosine + GTP => AMP + GDP + H+  (cytosol)
   Evidence: PMID 16816105, 17403938

53. Adenosine Kinase (ADNK4)
   adenosine + dGTP => AMP + dGDP + H+  (cytosol)
   Evidence: PMID 16816105, 17403938

54. HMR_4573, EC 2.7.1.40
   dGDP + H+ + PEP => dGTP + pyruvate  (cytosol)
   Genes: PKM or PKLR
   Evidence: PMID 1009117, 7154942

55. HMR_4570, EC 2.7.4.6
   ADP + dGTP <=> ATP + dGDP  (cytosol)
   Genes: NME1-NME2 or NME3 or NME4 or NME5 or NME7 or NME6 or NME1 or NME2
   Evidence: PMID 11768308, 2546816, 2832402

56. HMR_4081, EC 3.1.3.5
   AMP + H2O => adenosine + Pi  (extracellular)
   Genes: ACP3 or NT5C2 or NT5C1A or NT5C3A or NT5C or NT5E or NT5C3B or RBAK or NT5C1B or NT5M or NT5C1B-RDH14
   Evidence: PMID 1550832

57. HMR_4482, EC 3.5.4.4
   adenosine + H2O => inosine + NH3  (extracellular)
   Genes: ADA2 or ADA
   Evidence: PMID 15016824

58. HMR_4082, EC 3.1.3.5
   AMP + H2O => adenosine + Pi  (mitochondria)
   Genes: ACP3 or NT5C2 or NT5C1A or NT5C3A or NT5C or NT5E or NT5C3B or RBAK or NT5C1B or NT5M or NT5C1B-RDH14
   Evidence: PMID 1550832

59. HMR_4022, EC 4.6.1.1, 4.6.1.2
   GTP => cGMP + PPi  (cytosol)
   Genes: (GUCY1B1 and GUCY1A1) or GUCY2C or ADCY2 or GUCY2F or ADCY7 or ADCY4 or GUCY2D or ADCY3 or ADCY10 or GUCY1A2 or ADCY8 or NPR2 or ADCY9 or ADCY1 or NPR1 or ADCY5 or ADCY6
   Evidence: PMID 11952099

60. HMR_4048, EC 3.1.4.17, 3.1.4.35
   cGMP + H2O => GMP + H+  (cytosol)
   Genes: PDE4A or PDE8A or PDE6C or PDE4C or ENSG00000112541 or PDE8B or PDE4D or PDE1A or PDE1B or PDE11A or PDE6A or PDE6B or IL18BP or PDE5A or PDE6H or PDE3B or PDE1C or PDE6D or PDE9A or PDE7B or PDE3A or PDE4B or PDE6G or PDE2A or PDE7A
   Evidence: PMID 14604994

61. HMR_4080, EC 3.5.4.17, 3.5.4.6
   AMP + H2O => IMP + NH3  (cytosol)
   Genes: AMPD2 or AMPD1 or AMPD3
   Evidence: PMID 12482028, 7034783

62. HMR_4086, EC 2.4.2.7
   AMP + PPi <=> adenine + PRPP  (extracellular)
   Genes: APRT
   Evidence: PMID 6778226, 692402

63. HMR_4134, EC 3.6.1.5, 3.6.1.6, 3.6.1.42
   GDP + H2O => GMP + H+ + Pi  (extracellular)
   Genes: ENTPD2 or ENTPD1 or ENTPD3 or CANT1 or ENTPD5 or ENTPD8 or ENTPD4 or ENTPD6
   Evidence: PMID 8529670

64. HMR_4450, EC 3.1.3.5
   GMP + H2O => guanosine + Pi  (extracellular)
   Genes: ACP3 or NT5C2 or NT5C1A or NT5C3A or NT5C or NT5E or NT5C3B or RBAK or NT5C1B or NT5M or NT5C1B-RDH14
   Evidence: PMID 10899995

65. HMR_4135, EC 2.7.4.8
   ADP + GDP <=> ATP + GMP  (mitochondria)
   Genes: GUK1
   Evidence: PMID 8663313

66. HMR_4451, EC 2.7.1.73
   ADP + GMP + H+ => ATP + guanosine  (mitochondria)

67. HMR_4168, EC 3.6.1.19, 3.6.1.8
   GTP + H2O => GMP + H+ + PPi  (cytosol)
   Genes: ITPA
   Evidence: PMID 11278832, 4310599

68. HMR_4171, EC 2.7.1.40
   GDP + H+ + PEP => GTP + pyruvate  (cytosol)
   Genes: PKM or PKLR
   Evidence: PMID 1009117, 7154942

69. HMR_4290, EC 3.6.1.5
   H2O + ITP => H+ + IDP + Pi  (extracellular)
   Genes: ENTPD1 or ENTPD3 or ENTPD8
   Evidence: PMID 15652174, 16752921, 17095758

70. HMR_4486, EC 2.7.1.1
   glucose + ITP => glucose-6-phosphate + H+ + IDP  (cytosol)
   Genes: HKDC1 or HK1 or HK2 or HK3
   Evidence: PMID 16906315, 7061426, 7150652, 8717435

71. HMR_4291, EC 2.7.4.6
   ADP + ITP <=> ATP + IDP  (cytosol)
   Genes: NME1-NME2 or NME3 or NME4 or NME5 or NME7 or NME6 or NME1 or NME2
   Evidence: PMID 11768308

72. HMR_4488, EC 2.7.1.1
   fructose + ITP => fructose-6-phosphate + H+ + IDP  (cytosol)
   Genes: HKDC1 or HK1 or HK2 or HK3
   Evidence: PMID 16906315, 7061426, 7150652, 8717435

73. HMR_4492, EC 2.7.1.1
   ITP + mannose => H+ + IDP + mannose-6-phosphate  (cytosol)
   Genes: HKDC1 or HK1 or HK2 or HK3
   Evidence: PMID 16906315, 7061426, 7150652, 8717435

74. HMR_4495, EC 2.7.1.1
   glucosamine + ITP => glucosamine-6-phosphate + H+ + IDP  (cytosol)
   Genes: HKDC1 or HK1 or HK2 or HK3
   Evidence: PMID 16906315, 7061426, 7150652, 8717435

75. HMR_4611, EC 1.17.4.1
   ATP + thioredoxin => dATP + H2O + oxidized thioredoxin  (cytosol)
   Genes: (RRM2B and TXN2 and RRM1 and RRM2) or (RRM2B and TXN and RRM1 and RRM2)
   Evidence: PMID 6121703, 8074691

76. HMR_4487, EC 2.7.1.1
   dATP + glucose => dADP + glucose-6-phosphate + H+  (cytosol)
   Genes: HKDC1 or HK1 or HK2 or HK3
   Evidence: PMID 16906315, 7061426, 7150652, 8717435

77. HMR_4421, EC 2.7.1.40
   dADP + H+ + PEP => dATP + pyruvate  (cytosol)
   Genes: PKM or PKLR
   Evidence: PMID 1009117, 7154942

78. HMR_4489, EC 2.7.1.1
   dATP + fructose => dADP + fructose-6-phosphate + H+  (cytosol)
   Genes: HKDC1 or HK1 or HK2 or HK3
   Evidence: PMID 16906315, 7061426, 7150652, 8717435

79. HMR_4480, EC 2.7.4.11, 2.7.4.3
   ADP + dADP <=> ATP + dAMP  (cytosol)
   Genes: AK2 or ACADVL or AK6 or ACOX3 or AK1 or ACADM or AK7 or AK3 or ACAD8 or AK5 or AK9 or AK4 or AK8 or ACAD9
   Evidence: PMID 11768308

80. HMR_4632, EC 3.1.3.5
   dAMP + H2O => deoxyadenosine + Pi  (cytosol)
   Genes: ACP3 or NT5C2 or NT5C1A or NT5C3A or NT5C or NT5E or NT5C3B or RBAK or NT5C1B or NT5M or NT5C1B-RDH14
   Evidence: PMID 11690631, 17405878, 6284244, 7999131

81. HMR_4044, EC 2.7.4.6
   ADP + dATP <=> ATP + dADP  (cytosol)
   Genes: NME1-NME2 or NME3 or NME4 or NME5 or NME7 or NME6 or NME1 or NME2
   Evidence: PMID 11768308

82. HMR_4493, EC 2.7.1.1
   dATP + mannose => dADP + H+ + mannose-6-phosphate  (cytosol)
   Genes: HKDC1 or HK1 or HK2 or HK3
   Evidence: PMID 16906315, 7061426, 7150652, 8717435

83. HMR_4496, EC 2.7.1.1
   dATP + glucosamine => dADP + glucosamine-6-phosphate + H+  (cytosol)
   Genes: HKDC1 or HK1 or HK2 or HK3
   Evidence: PMID 16906315, 7061426, 7150652, 8717435

84. HMR_4612, EC 1.17.4.1
   ADP + thioredoxin => dADP + H2O + oxidized thioredoxin  (cytosol)
   Genes: (RRM2B and TXN2 and RRM1 and RRM2) or (RRM2B and TXN and RRM1 and RRM2)
   Evidence: PMID 6121703, 8074691

85. HMR_4614, EC 1.17.4.1
   GTP + thioredoxin => dGTP + H2O + oxidized thioredoxin  (cytosol)
   Genes: (RRM2B and TXN2 and RRM1 and RRM2) or (RRM2B and TXN and RRM1 and RRM2)
   Evidence: PMID 6121703, 8074691

86. HMR_4615, EC 1.17.4.1
   GDP + thioredoxin => dGDP + H2O + oxidized thioredoxin  (cytosol)
   Genes: (RRM2B and TXN2 and RRM1 and RRM2) or (RRM2B and TXN and RRM1 and RRM2)
   Evidence: PMID 6121703, 8074691

87. HMR_4617, EC 1.17.4.1
   CTP + thioredoxin => dCTP + H2O + oxidized thioredoxin  (cytosol)
   Genes: (RRM2B and TXN2 and RRM1 and RRM2) or (RRM2B and TXN and RRM1 and RRM2)
   Evidence: PMID 6121703, 8074691

88. HMR_4618, EC 1.17.4.1
   thioredoxin + UTP => dUTP + H2O + oxidized thioredoxin  (cytosol)
   Genes: (RRM2B and TXN2 and RRM1 and RRM2) or (RRM2B and TXN and RRM1 and RRM2)
   Evidence: PMID 6121703, 8074691

89. HMR_4619, EC 1.17.4.1
   CDP + thioredoxin => dCDP + H2O + oxidized thioredoxin  (cytosol)
   Genes: (RRM2B and TXN2 and RRM1 and RRM2) or (RRM2B and TXN and RRM1 and RRM2)
   Evidence: PMID 6121703, 8074691

90. HMR_4621, EC 1.17.4.1
   thioredoxin + UDP => dUDP + H2O + oxidized thioredoxin  (cytosol)
   Genes: (RRM2B and TXN2 and RRM1 and RRM2) or (RRM2B and TXN and RRM1 and RRM2)
   Evidence: PMID 6121703, 8074691

91. HMR_4804, EC 4.1.1.21
   5-phosphoribosyl-4-carboxy-5-aminoimidazole + H+ <=> AIR + CO2  (cytosol)
   Genes: PAICS
   Evidence: PMID 4772278

92. HMR_4808, EC 6.3.5.3
   ATP + glutamine + H2O + N-formyl-GAR => 5-phosphoribosylformylglycinamidine + ADP + glutamate + H+ + Pi  (cytosol)
   Genes: PFAS
   Evidence: PMID 6722784

93. HMR_4802, EC 6.3.3.1
   5-phosphoribosylformylglycinamidine + ATP => ADP + AIR + 2 H+ + Pi  (cytosol)
   Genes: GART
   Evidence: PMID 4084560

94. HMR_4810, EC 6.3.2.6
   5-phosphoribosyl-4-carboxy-5-aminoimidazole + aspartate + ATP => ADP + H+ + Pi + SAICAR  (cytosol)
   Genes: PAICS
   Evidence: PMID 17224163

95. HMR_4812, EC 4.3.2.2
   AICAR + fumarate <=> SAICAR  (cytosol)
   Genes: TNRC6B or ADSL
   Evidence: PMID 1872474

96. HMR_4814, EC 2.1.2.3
   10-formyl-THF + AICAR <=> FAICAR + THF  (cytosol)
   Genes: ATIC
   Evidence: PMID 11381136

97. HMR_5301, EC 2.7.1.48
   GTP + uridine => GDP + H+ + UMP  (cytosol)
   Genes: UCK1 or UCK2 or UCKL1

98. HMR_6603, EC 1.11.1.7
   H2O2 + urate <=> alloxan + 2 H+ + urea  (extracellular)
   Genes: PRDX6 or EPX or PXDN or PXDNL or LPO
   Evidence: PMID 10600166

99. HMR_7144, EC 3.6.1.13, 3.6.1.53
   ADP-ribose + H2O => AMP + 2 H+ + ribose-5-phosphate  (cytosol)
   Genes: TRPM2 or NUDT5 or ADPRM or NUDT9

100. HMR_8755, EC 1.17.3.2
   H2O + hypoxanthine + O2 => H2O2 + xanthine  (peroxisome)
   Genes: XDH

101. HMR_4648, EC 1.17.1.4
   H2O + NAD+ + xanthine => H+ + NADH + urate  (peroxisome)
   Genes: XDH
   Evidence: PMID 11246119, 12632927

102. HMR_4650, EC 1.17.3.2
   H2O + O2 + xanthine => H2O2 + urate  (peroxisome)
   Genes: XDH
   Evidence: PMID 16087479, 1643670, 16756494, 18600557, 8343533

103. HMR_4016, EC 2.7.4.6
   ADP + GTP <=> ATP + GDP  (cytosol)
   Genes: NME1-NME2 or NME3 or NME4 or NME5 or NME7 or NME6 or NME1 or NME2
   Evidence: PMID 11768308

104. HMR_4018, EC 2.7.4.6
   ADP + GTP <=> ATP + GDP  (mitochondria)
   Genes: NME1-NME2 or NME3 or NME4 or NME5 or NME7 or NME6 or NME1 or NME2
   Evidence: PMID 11768308

105. HMR_4420, EC 2.7.4.6
   ADP + dATP => ATP + dADP  (mitochondria)
   Genes: NME1-NME2 or NME3 or NME4 or NME5 or NME7 or NME6 or NME1 or NME2
   Evidence: PMID 11768308

106. HMR_4572, EC 2.7.4.6
   ADP + dGTP => ATP + dGDP  (mitochondria)
   Genes: NME1-NME2 or NME3 or NME4 or NME5 or NME7 or NME6 or NME1 or NME2
   Evidence: PMID 11768308, 2546816, 2832402

107. 3'-Nucleotidase (AMP), Lysosomal (3NTD7l), EC 3.1.3.2
   H2O + 3-Adenosine Monophosphate => adenosine + Pi  (lysosome)
   Genes: ACP3 or ACP5 or ACP2 or ACP6

108. Peroxidase (RE2888N), EC 1.11.1.7
   H2O2 + urate <=> 2 H+ + urea + alloxan  (nucleus)
   Genes: MPO
   Evidence: PMID 10600166

109. HMR_10116, EC 4.1.1.97
   H+ + 5-Hydroxy-2-oxo-4-ureido-2,5-dihydro-1H-imidazole-5-carboxylate => allantoin + CO2  (cytosol)
   Genes: URAD
   Evidence: PMID 16462750